One subsystem of EMBL GEMs Ruminococcus flavefaciens ATCC 19208, a genome-scale metabolic model of Ruminococcus flavefaciens ATCC 19208: 3 reactions.
The model file names no subsystems; reactions are grouped by the subsystem or pathway that their identifiers have in BiGG, VMH, KEGG or MetaCyc, so a group may be only a fragment of its pathway.

1. Galactose 1 phosphate uridylyltransferase, EC 2.7.7.64
   Alpha-D-Galactose 1-phosphate + H+ + UTP ⇌ Diphosphate + UDPgalactose  (cytosol)

2. Beta-glucuronidase (tryptophanyl)
   H2O + Tryptophanyl-beta-D-glucuronide → D-Glucuronate + H+ + L-Tryptophan  (cytosol)

3. Glucuronosyltransferase (tryptophanyl)
   L-Tryptophan + UDP-D-glucuronate ⇌ UDP + Tryptophanyl-beta-D-glucuronide  (cytosol)

Subsystem: Galactose metabolism